A KEGG organism pathway
Organism: Salmonella enterica subsp. enterica serovar Paratyphi C (Prokaryotes > Bacteria > Enterobacteria > Salmonella)
Genes are placed on KEGG's reference pathway by orthology. The organism may not use every step.

## Reaction sequence 1
(1) Acetyl-[acyl-carrier protein] + Malonyl-[acyl-carrier protein] => Acetoacetyl-[acp]. Acetyl-[acyl-carrier protein] + Malonyl-[acyl-carrier protein] <=> Acetoacetyl-[acp] + CO2 + Acyl-carrier protein (R04355, EC 2.3.1.179, 2.3.1.41). Catalysed by 3-oxoacyl-[acyl-carrier-protein] synthase I: fabB (SPC_1327); 3-oxoacyl-[acyl-carrier-protein] synthase II: fabF (SPC_2551).
(2) Acetoacetyl-[acp] <=> (3R)-3-Hydroxybutanoyl-[acyl-carrier protein]. (3R)-3-Hydroxybutanoyl-[acyl-carrier protein] + NADP+ <=> Acetoacetyl-[acp] + NADPH + H+ (R04533, EC 1.1.1.100). Catalysed by 3-oxoacyl-[acyl-carrier protein] reductase: fabG (SPC_2553).
(3) (3R)-3-Hydroxybutanoyl-[acyl-carrier protein] <=> But-2-enoyl-[acyl-carrier protein]. (3R)-3-Hydroxybutanoyl-[acyl-carrier protein] <=> But-2-enoyl-[acyl-carrier protein] + H2O (R04428, EC 4.2.1.59). Catalysed by 3-hydroxyacyl-[acyl-carrier protein] dehydratase / trans-2-decenoyl-[acyl-carrier protein] isomerase: fabA (SPC_2682); 3-hydroxyacyl-[acyl-carrier-protein] dehydratase: fabZ (SPC_0243).
(4) But-2-enoyl-[acyl-carrier protein] <=> Butyryl-[acp]. Butyryl-[acp] + NAD+ <=> But-2-enoyl-[acyl-carrier protein] + NADH + H+ (R04429, EC 1.3.1.9). Catalysed by enoyl-[acyl-carrier protein] reductase I: fabI (SPC_2032). Alternatively: Butyryl-[acp] + NADP+ <=> But-2-enoyl-[acyl-carrier protein] + NADPH + H+ (R04430, EC 1.3.1.10). Catalysed by enoyl-[acyl-carrier protein] reductase I: fabI.
(5) Butyryl-[acp] + Malonyl-[acyl-carrier protein] => 3-Oxohexanoyl-[acp]. Butyryl-[acp] + Malonyl-[acyl-carrier protein] <=> 3-Oxohexanoyl-[acp] + CO2 + Acyl-carrier protein (R04952, EC 2.3.1.179, 2.3.1.41). Catalysed by 3-oxoacyl-[acyl-carrier-protein] synthase I: fabB; 3-oxoacyl-[acyl-carrier-protein] synthase II: fabF.
(6) 3-Oxohexanoyl-[acp] <=> (3R)-3-Hydroxyhexanoyl-[acyl-carrier protein]. (3R)-3-Hydroxyhexanoyl-[acyl-carrier protein] + NADP+ <=> 3-Oxohexanoyl-[acp] + NADPH + H+ (R04953, EC 1.1.1.100). Catalysed by 3-oxoacyl-[acyl-carrier protein] reductase: fabG.
(7) (3R)-3-Hydroxyhexanoyl-[acyl-carrier protein] <=> trans-Hex-2-enoyl-[acp]. (3R)-3-Hydroxyhexanoyl-[acyl-carrier protein] <=> trans-Hex-2-enoyl-[acp] + H2O (R04954, EC 4.2.1.59). Catalysed by 3-hydroxyacyl-[acyl-carrier protein] dehydratase / trans-2-decenoyl-[acyl-carrier protein] isomerase: fabA; 3-hydroxyacyl-[acyl-carrier-protein] dehydratase: fabZ.
(8) trans-Hex-2-enoyl-[acp] <=> Hexanoyl-[acp]. Hexanoyl-[acp] + NAD+ <=> trans-Hex-2-enoyl-[acp] + NADH + H+ (R04955, EC 1.3.1.9). Catalysed by enoyl-[acyl-carrier protein] reductase I: fabI. Alternatively: Hexanoyl-[acp] + NADP+ <=> trans-Hex-2-enoyl-[acp] + NADPH + H+ (R04956, EC 1.3.1.10). Catalysed by enoyl-[acyl-carrier protein] reductase I: fabI.
(9) Hexanoyl-[acp] + Malonyl-[acyl-carrier protein] => 3-Oxooctanoyl-[acp]. Hexanoyl-[acp] + Malonyl-[acyl-carrier protein] <=> 3-Oxooctanoyl-[acp] + CO2 + Acyl-carrier protein (R04957, EC 2.3.1.179, 2.3.1.41). Catalysed by 3-oxoacyl-[acyl-carrier-protein] synthase I: fabB; 3-oxoacyl-[acyl-carrier-protein] synthase II: fabF.
(10) 3-Oxooctanoyl-[acp] <=> (3R)-3-Hydroxyoctanoyl-[acyl-carrier protein]. (3R)-3-Hydroxyoctanoyl-[acyl-carrier protein] + NADP+ <=> 3-Oxooctanoyl-[acp] + NADPH + H+ (R04536, EC 1.1.1.100). Catalysed by 3-oxoacyl-[acyl-carrier protein] reductase: fabG.
(11) (3R)-3-Hydroxyoctanoyl-[acyl-carrier protein] <=> trans-Oct-2-enoyl-[acp]. (3R)-3-Hydroxyoctanoyl-[acyl-carrier protein] <=> trans-Oct-2-enoyl-[acp] + H2O (R04537, EC 4.2.1.59). Catalysed by 3-hydroxyacyl-[acyl-carrier protein] dehydratase / trans-2-decenoyl-[acyl-carrier protein] isomerase: fabA; 3-hydroxyacyl-[acyl-carrier-protein] dehydratase: fabZ.
(12) trans-Oct-2-enoyl-[acp] <=> Octanoyl-[acp]. Octanoyl-[acp] + NAD+ <=> trans-Oct-2-enoyl-[acp] + NADH + H+ (R04958, EC 1.3.1.9). Catalysed by enoyl-[acyl-carrier protein] reductase I: fabI. Alternatively: Octanoyl-[acp] + NADP+ <=> trans-Oct-2-enoyl-[acp] + NADPH + H+ (R04959, EC 1.3.1.10). Catalysed by enoyl-[acyl-carrier protein] reductase I: fabI.
(13) Octanoyl-[acp] + Malonyl-[acyl-carrier protein] => 3-Oxodecanoyl-[acp]. Octanoyl-[acp] + Malonyl-[acyl-carrier protein] <=> 3-Oxodecanoyl-[acp] + CO2 + Acyl-carrier protein (R04960, EC 2.3.1.179, 2.3.1.41). Catalysed by 3-oxoacyl-[acyl-carrier-protein] synthase I: fabB; 3-oxoacyl-[acyl-carrier-protein] synthase II: fabF.
(14) 3-Oxodecanoyl-[acp] <=> (3R)-3-Hydroxydecanoyl-[acyl-carrier protein]. (3R)-3-Hydroxydecanoyl-[acyl-carrier protein] + NADP+ <=> 3-Oxodecanoyl-[acp] + NADPH (R04534, EC 1.1.1.100). Catalysed by 3-oxoacyl-[acyl-carrier protein] reductase: fabG.
(15) (3R)-3-Hydroxydecanoyl-[acyl-carrier protein] <=> trans-Dec-2-enoyl-[acp]. (3R)-3-Hydroxydecanoyl-[acyl-carrier protein] <=> trans-Dec-2-enoyl-[acp] + H2O (R04535, EC 4.2.1.59). Catalysed by 3-hydroxyacyl-[acyl-carrier protein] dehydratase / trans-2-decenoyl-[acyl-carrier protein] isomerase: fabA; 3-hydroxyacyl-[acyl-carrier-protein] dehydratase: fabZ.
(16) trans-Dec-2-enoyl-[acp] <=> Decanoyl-[acp]. Decanoyl-[acp] + NAD+ <=> trans-Dec-2-enoyl-[acp] + NADH + H+ (R04961, EC 1.3.1.9). Catalysed by enoyl-[acyl-carrier protein] reductase I: fabI. Alternatively: Decanoyl-[acp] + NADP+ <=> trans-Dec-2-enoyl-[acp] + NADPH + H+ (R04962, EC 1.3.1.10). Catalysed by enoyl-[acyl-carrier protein] reductase I: fabI.
(17) Decanoyl-[acp] + Malonyl-[acyl-carrier protein] => 3-Oxododecanoyl-[acp]. Decanoyl-[acp] + Malonyl-[acyl-carrier protein] <=> 3-Oxododecanoyl-[acp] + CO2 + Acyl-carrier protein (R04963, EC 2.3.1.179, 2.3.1.41). Catalysed by 3-oxoacyl-[acyl-carrier-protein] synthase I: fabB; 3-oxoacyl-[acyl-carrier-protein] synthase II: fabF.
(18) 3-Oxododecanoyl-[acp] <=> (3R)-3-Hydroxydodecanoyl-[acyl-carrier protein]. (3R)-3-Hydroxydodecanoyl-[acyl-carrier protein] + NADP+ <=> 3-Oxododecanoyl-[acp] + NADPH + H+ (R04964, EC 1.1.1.100). Catalysed by 3-oxoacyl-[acyl-carrier protein] reductase: fabG.
(19) (3R)-3-Hydroxydodecanoyl-[acyl-carrier protein] <=> trans-Dodec-2-enoyl-[acp]. (3R)-3-Hydroxydodecanoyl-[acyl-carrier protein] <=> trans-Dodec-2-enoyl-[acp] + H2O (R04965, EC 4.2.1.59). Catalysed by 3-hydroxyacyl-[acyl-carrier protein] dehydratase / trans-2-decenoyl-[acyl-carrier protein] isomerase: fabA; 3-hydroxyacyl-[acyl-carrier-protein] dehydratase: fabZ.
(20) trans-Dodec-2-enoyl-[acp] <=> Dodecanoyl-[acyl-carrier protein]. Dodecanoyl-[acyl-carrier protein] + NAD+ <=> trans-Dodec-2-enoyl-[acp] + NADH + H+ (R04724, EC 1.3.1.9). Catalysed by enoyl-[acyl-carrier protein] reductase I: fabI. Alternatively: Dodecanoyl-[acyl-carrier protein] + NADP+ <=> trans-Dodec-2-enoyl-[acp] + NADPH + H+ (R04725, EC 1.3.1.10). Catalysed by enoyl-[acyl-carrier protein] reductase I: fabI.
(21) Dodecanoyl-[acyl-carrier protein] + Malonyl-[acyl-carrier protein] => 3-Oxotetradecanoyl-[acp]. Dodecanoyl-[acyl-carrier protein] + Malonyl-[acyl-carrier protein] <=> 3-Oxotetradecanoyl-[acp] + CO2 + Acyl-carrier protein (R04726, EC 2.3.1.179, 2.3.1.41). Catalysed by 3-oxoacyl-[acyl-carrier-protein] synthase I: fabB; 3-oxoacyl-[acyl-carrier-protein] synthase II: fabF.
(22) 3-Oxotetradecanoyl-[acp] <=> (3R)-3-Hydroxytetradecanoyl-[acyl-carrier protein]. (3R)-3-Hydroxytetradecanoyl-[acyl-carrier protein] + NADP+ <=> 3-Oxotetradecanoyl-[acp] + NADPH + H+ (R04566, EC 1.1.1.100). Catalysed by 3-oxoacyl-[acyl-carrier protein] reductase: fabG.
(23) (3R)-3-Hydroxytetradecanoyl-[acyl-carrier protein] <=> trans-Tetradec-2-enoyl-[acp]. (3R)-3-Hydroxytetradecanoyl-[acyl-carrier protein] <=> trans-Tetradec-2-enoyl-[acp] + H2O (R04568, EC 4.2.1.59). Catalysed by 3-hydroxyacyl-[acyl-carrier protein] dehydratase / trans-2-decenoyl-[acyl-carrier protein] isomerase: fabA; 3-hydroxyacyl-[acyl-carrier-protein] dehydratase: fabZ.
(24) trans-Tetradec-2-enoyl-[acp] <=> Tetradecanoyl-[acp]. Tetradecanoyl-[acp] + NAD+ <=> trans-Tetradec-2-enoyl-[acp] + NADH + H+ (R04966, EC 1.3.1.9). Catalysed by enoyl-[acyl-carrier protein] reductase I: fabI. Alternatively: Tetradecanoyl-[acp] + NADP+ <=> trans-Tetradec-2-enoyl-[acp] + NADPH + H+ (R04967, EC 1.3.1.10). Catalysed by enoyl-[acyl-carrier protein] reductase I: fabI.
(25) Tetradecanoyl-[acp] + Malonyl-[acyl-carrier protein] => 3-Oxohexadecanoyl-[acp]. Tetradecanoyl-[acp] + Malonyl-[acyl-carrier protein] <=> 3-Oxohexadecanoyl-[acp] + CO2 + Acyl-carrier protein (R04968, EC 2.3.1.179, 2.3.1.41). Catalysed by 3-oxoacyl-[acyl-carrier-protein] synthase I: fabB; 3-oxoacyl-[acyl-carrier-protein] synthase II: fabF.
(26) 3-Oxohexadecanoyl-[acp] <=> (3R)-3-Hydroxypalmitoyl-[acyl-carrier protein]. (3R)-3-Hydroxypalmitoyl-[acyl-carrier protein] + NADP+ <=> 3-Oxohexadecanoyl-[acp] + NADPH + H+ (R04543, EC 1.1.1.100). Catalysed by 3-oxoacyl-[acyl-carrier protein] reductase: fabG.
(27) (3R)-3-Hydroxypalmitoyl-[acyl-carrier protein] <=> trans-Hexadec-2-enoyl-[acp]. (3R)-3-Hydroxypalmitoyl-[acyl-carrier protein] <=> trans-Hexadec-2-enoyl-[acp] + H2O (R04544, EC 4.2.1.59). Catalysed by 3-hydroxyacyl-[acyl-carrier protein] dehydratase / trans-2-decenoyl-[acyl-carrier protein] isomerase: fabA; 3-hydroxyacyl-[acyl-carrier-protein] dehydratase: fabZ.
(28) trans-Hexadec-2-enoyl-[acp] <=> Hexadecanoyl-[acp]. Hexadecanoyl-[acp] + NAD+ <=> trans-Hexadec-2-enoyl-[acp] + NADH + H+ (R04969, EC 1.3.1.9). Catalysed by enoyl-[acyl-carrier protein] reductase I: fabI. Alternatively: Hexadecanoyl-[acp] + NADP+ <=> trans-Hexadec-2-enoyl-[acp] + NADPH + H+ (R04970, EC 1.3.1.10). Catalysed by enoyl-[acyl-carrier protein] reductase I: fabI.

## Reaction sequence 2 (genes listed for only part of it)
(1) Acetyl-CoA <=> Malonyl-CoA. ATP + Acetyl-CoA + HCO3- <=> ADP + Orthophosphate + Malonyl-CoA (R00742, EC 6.4.1.2). Catalysed by acetyl-CoA carboxylase, biotin carboxylase subunit: accC (SPC_3451); acetyl-CoA carboxylase carboxyl transferase subunit alpha: accA (SPC_0248); acetyl-CoA carboxylase carboxyl transferase subunit beta: accD (SPC_1339); acetyl-CoA carboxylase biotin carboxyl carrier protein: accB (SPC_3450).
(2) Malonyl-CoA => Malonyl-[acyl-carrier protein]. Malonyl-CoA + Acyl-carrier protein <=> CoA + Malonyl-[acyl-carrier protein] (R01626, EC 2.3.1.39). Catalysed by [acyl-carrier-protein] S-malonyltransferase: fabD (SPC_2554).
(3) From the substrate of step 1: Acetyl-CoA => Acetyl-[acyl-carrier protein]. Reaction R01624. No gene is listed for this step.
(4) Acetyl-[acyl-carrier protein] + Malonyl-[acyl-carrier protein] => Acetoacetyl-[acp]. Reaction R04355 (fabB, fabF), as in step 1 of reaction sequence 1.
* Alternative to steps 3-4: Acetyl-CoA + Malonyl-[acyl-carrier protein] => Acetoacetyl-[acp]. Acetyl-CoA + Malonyl-[acyl-carrier protein] <=> Acetoacetyl-[acp] + CoA + CO2 (R10707, EC 2.3.1.180). Catalysed by 3-oxoacyl-[acyl-carrier-protein] synthase III: fabH (SPC_2555).

## Further reactions
* Hexadecanoic acid => Palmitoyl-CoA. ATP + Hexadecanoic acid + CoA <=> AMP + Palmitoyl-CoA + Diphosphate (R01280, EC 6.2.1.3). Catalysed by long-chain-fatty-acid---CoA ligase: fadD (SPC_1912).
* Acyl-[acyl-carrier protein] + Malonyl-[acyl-carrier protein] => 3-Oxoacyl-[acyl-carrier protein]. Acyl-[acyl-carrier protein] + Malonyl-[acyl-carrier protein] <=> 3-Oxoacyl-[acyl-carrier protein] + CO2 + Acyl-carrier protein (R02768, EC 2.3.1.179, 2.3.1.41). Catalysed by 3-oxoacyl-[acyl-carrier-protein] synthase I: fabB; 3-oxoacyl-[acyl-carrier-protein] synthase II: fabF.
* 3-Oxoacyl-[acyl-carrier protein] <=> (3R)-3-Hydroxyacyl-[acyl-carrier protein]. (3R)-3-Hydroxyacyl-[acyl-carrier protein] + NADP+ <=> 3-Oxoacyl-[acyl-carrier protein] + NADPH + H+ (R02767, EC 1.1.1.100). Catalysed by 3-oxoacyl-[acyl-carrier protein] reductase: fabG.
* (3R)-3-Hydroxyacyl-[acyl-carrier protein] <=> trans-2,3-Dehydroacyl-[acyl-carrier protein]. (3R)-3-Hydroxyacyl-[acyl-carrier protein] <=> trans-2,3-Dehydroacyl-[acyl-carrier protein] + H2O (R10208, EC 4.2.1.59). Catalysed by 3-hydroxyacyl-[acyl-carrier protein] dehydratase / trans-2-decenoyl-[acyl-carrier protein] isomerase: fabA; 3-hydroxyacyl-[acyl-carrier-protein] dehydratase: fabZ.
* trans-2,3-Dehydroacyl-[acyl-carrier protein] <=> Acyl-[acyl-carrier protein]. Acyl-[acyl-carrier protein] + NAD+ <=> trans-2,3-Dehydroacyl-[acyl-carrier protein] + NADH + H+ (R01403, EC 1.3.1.9). Catalysed by enoyl-[acyl-carrier protein] reductase I: fabI.
* trans-2,3-Dehydroacyl-[acyl-carrier protein] <=> Acyl-[acyl-carrier protein]. Acyl-[acyl-carrier protein] + NADP+ <=> trans-2,3-Dehydroacyl-[acyl-carrier protein] + NADPH + H+ (R01404, EC 1.3.1.10). Catalysed by enoyl-[acyl-carrier protein] reductase I: fabI.
* Hexadecanoyl-[acp] + Malonyl-[acyl-carrier protein] => 3-Oxostearoyl-[acp]. Hexadecanoyl-[acp] + Malonyl-[acyl-carrier protein] <=> 3-Oxostearoyl-[acp] + Acyl-carrier protein + CO2 (R07762, EC 2.3.1.179, 2.3.1.41). Catalysed by 3-oxoacyl-[acyl-carrier-protein] synthase I: fabB; 3-oxoacyl-[acyl-carrier-protein] synthase II: fabF.
* 3-Oxostearoyl-[acp] <=> (3R)-3-Hydroxyoctadecanoyl-[acyl-carrier protein]. 3-Oxostearoyl-[acp] + NADPH + H+ <=> (3R)-3-Hydroxyoctadecanoyl-[acyl-carrier protein] + NADP+ (R07763, EC 1.1.1.100). Catalysed by 3-oxoacyl-[acyl-carrier protein] reductase: fabG.
* (3R)-3-Hydroxyoctadecanoyl-[acyl-carrier protein] <=> (2E)-Octadecenoyl-[acp]. (3R)-3-Hydroxyoctadecanoyl-[acyl-carrier protein] <=> (2E)-Octadecenoyl-[acp] + H2O (R07764, EC 2.3.1.-, 4.2.1.-). Catalysed by 3-hydroxyacyl-[acyl-carrier-protein] dehydratase: fabZ.
* (2E)-Octadecenoyl-[acp] <=> Octadecanoyl-[acyl-carrier protein]. (2E)-Octadecenoyl-[acp] + NADH + H+ <=> Octadecanoyl-[acyl-carrier protein] + NAD+ (R07765, EC 1.3.1.9). Catalysed by enoyl-[acyl-carrier protein] reductase I: fabI.
* trans-Dec-2-enoyl-[acp] <=> cis-Dec-3-enoyl-[acp] (R07639, EC 5.3.3.14). Catalysed by 3-hydroxyacyl-[acyl-carrier protein] dehydratase / trans-2-decenoyl-[acyl-carrier protein] isomerase: fabA.
* Long-chain fatty acid => Long-chain acyl-CoA. ATP + Long-chain fatty acid + CoA <=> AMP + Diphosphate + Long-chain acyl-CoA (R00390, EC 6.2.1.3). Catalysed by long-chain-fatty-acid---CoA ligase: fadD.

## Other genes on the map
* acpP (SPC_2552): acyl carrier protein [K02078]
* iacp (SPC_2923): acyl carrier protein [K02078]

## Compounds on the reference map, across all species
Acetyl-CoA; Malonyl-CoA; Palmitoyl-CoA; Acyl-[acyl-carrier protein]; Acyl-carrier protein; Hexadecanoic acid; Malonate; Long-chain fatty acid; 3-Oxoacyl-[acyl-carrier protein]; trans-2,3-Dehydroacyl-[acyl-carrier protein]; (9Z)-Octadecenoic acid; Oleoyl-[acyl-carrier protein]; Malonyl-[acyl-carrier protein]; (3R)-3-Hydroxyacyl-[acyl-carrier protein]; Octadecanoic acid; Decanoic acid; Dodecanoic acid; Long-chain acyl-CoA; Acetyl-[acyl-carrier protein]; Octadecanoyl-[acyl-carrier protein]; cis-Dec-3-enoyl-[acp]; But-2-enoyl-[acyl-carrier protein]; (3R)-3-Hydroxybutanoyl-[acyl-carrier protein]; (3R)-3-Hydroxydecanoyl-[acyl-carrier protein]; (3R)-3-Hydroxyoctanoyl-[acyl-carrier protein]; (3R)-3-Hydroxypalmitoyl-[acyl-carrier protein]; (3R)-3-Hydroxytetradecanoyl-[acyl-carrier protein]; Dodecanoyl-[acyl-carrier protein]; Acetoacetyl-[acp]; Butyryl-[acp]; 3-Oxohexanoyl-[acp]; (3R)-3-Hydroxyhexanoyl-[acyl-carrier protein]; trans-Hex-2-enoyl-[acp]; Hexanoyl-[acp]; 3-Oxooctanoyl-[acp]; trans-Oct-2-enoyl-[acp]; Octanoyl-[acp]; 3-Oxodecanoyl-[acp]; trans-Dec-2-enoyl-[acp]; Decanoyl-[acp]; 3-Oxododecanoyl-[acp]; (3R)-3-Hydroxydodecanoyl-[acyl-carrier protein]; trans-Dodec-2-enoyl-[acp]; 3-Oxotetradecanoyl-[acp]; trans-Tetradec-2-enoyl-[acp]; Tetradecanoyl-[acp]; 3-Oxohexadecanoyl-[acp]; trans-Hexadec-2-enoyl-[acp]; Hexadecanoyl-[acp]; Octanoic acid; Tetradecanoic acid; (9Z)-Hexadecenoic acid; 3-Oxostearoyl-[acp]; (3R)-3-Hydroxyoctadecanoyl-[acyl-carrier protein]; (2E)-Octadecenoyl-[acp]; Hexadecenoyl-[acyl-carrier protein]; Long-chain acyl-[acyl-carrier protein]; n-7 Unsaturated acyl-[acyl-carrier protein]

Name of this pathway: Fatty acid biosynthesis - Salmonella enterica subsp. enterica serovar Paratyphi C
KEGG pathway sei00061
Class: Metabolism > Lipid metabolism

## Modules complete in this genome
* beta-Oxidation, acyl-CoA synthesis (M00086)
* Fatty acid biosynthesis, initiation (M00082)
* Fatty acid biosynthesis, elongation (M00083)

## Related pathways
* Citrate cycle (TCA cycle); Fatty acid degradation; Mycolic acid biosynthesis; beta-Alanine metabolism; Glycerolipid metabolism; Glycerophospholipid metabolism; Pyruvate metabolism; Lipoic acid metabolism
